Cardiolipin Biosynthesis CL(a-13:0/18:2(9Z,11Z)/i-16:0/a-15:0)[rac] (SMP0352724)

Organism: Homo sapiens
Category: Metabolite Pathway / Metabolic

Summary
Cardiolipin (CL) is an important component of the inner mitochondrial membrane where it constitutes about 20% of the total lipid composition. It is essential for the optimal function of numerous enzymes that are involved in mitochondrial energy metabolism (Wikipedia). Cardiolipin biosynthesis occurs mainly in the mitochondria, but there also exists an alternative synthesis route for CDP-diacylglycerol that takes place in the endoplasmic reticulum. This second route may supplement this pathway. All membrane-localized enzymes are coloured dark green in the image. First, dihydroxyacetone phosphate (or glycerone phosphate) from glycolysis is used by the cytosolic enzyme glycerol-3-phosphate dehydrogenase [NAD(+)] to synthesize sn-glycerol 3-phosphate. Second, the mitochondrial outer membrane enzyme glycerol-3-phosphate acyltransferase esterifies an acyl-group to the sn-1 position of sn-glycerol 3-phosphate to form 1-acyl-sn-glycerol 3-phosphate (lysophosphatidic acid or LPA). Third, the enzyme 1-acyl-sn-glycerol-3-phosphate acyltransferase converts LPA into phosphatidic acid (PA or 1,2-diacyl-sn-glycerol 3-phosphate) by esterifying an acyl-group to the sn-2 position of the glycerol backbone. PA is then transferred to the inner mitochondrial membrane to continue cardiolipin synthesis. Fourth, magnesium-dependent phosphatidate cytidylyltransferase catalyzes the conversion of PA into CDP-diacylglycerol. Fifth, CDP-diacylglycerol--glycerol-3-phosphate 3-phosphatidyltransferase synthesizes phosphatidylglycerophosphate (PGP). Sixth, phosphatidylglycerophosphatase and protein-tyrosine phosphatase dephosphorylates PGP to form phosphatidylglycerol (PG). Last, cardiolipin synthase catalyzes the synthesis of cardiolipin by transferring a phosphatidyl group from a second CDP-diacylglycerol to PG. It requires a divalent metal cation cofactor.

Proteins
Glycerol-3-phosphate dehydrogenase [NAD(+)], cytoplasmic (GPD1, P21695); 1-Acyl-sn-glycerol-3-phosphate acyltransferase epsilon (AGPAT5, Q9NUQ2); Phosphatidate cytidylyltransferase 2 (CDS2, O95674); CDP-diacylglycerol--glycerol-3-phosphate 3-phosphatidyltransferase, mitochondrial (PGS1, Q32NB8); Phosphatidylglycerophosphatase and protein-tyrosine phosphatase 1 (PTPMT1, Q8WUK0); Cardiolipin synthase (CRLS1, Q9UJA2); Glycerol-3-phosphate acyltransferase

Genes in the diagram
GPAM

Metabolites
(9Z,11Z)-Octadecadienoyl-CoA; Anteisotridecanoyl-CoA; CDP-DG(a-13:0/18:2(9Z,11Z)); CDP-DG(i-16:0/a-15:0); Coenzyme A; Cytidine monophosphate; Cytidine triphosphate; Dihydroxyacetone phosphate; Glycerol 3-phosphate; Hydrogen Ion; LysoPA(a-13:0/0:0); NAD; NADH; PA(a-13:0/18:2(9Z,11Z)); PG(16:0/16:0); PGP(a-13:0/18:2(9Z,11Z)); Phosphate; Pyrophosphate; Water

Reactions among these elements
1. Dihydroxyacetone phosphate + NADH => Glycerol 3-phosphate + NAD; catalyst: Glycerol-3-phosphate dehydrogenase [NAD(+)], cytoplasmic (GPD1)
2. Anteisotridecanoyl-CoA + Glycerol 3-phosphate => Coenzyme A + LysoPA(a-13:0/0:0); catalyst: Glycerol-3-phosphate acyltransferase (GPAM)
3. LysoPA(a-13:0/0:0) + (9Z,11Z)-Octadecadienoyl-CoA => PA(a-13:0/18:2(9Z,11Z)) + Coenzyme A; catalyst: 1-Acyl-sn-glycerol-3-phosphate acyltransferase epsilon (AGPAT5)
4. Cytidine triphosphate + PA(a-13:0/18:2(9Z,11Z)) => Pyrophosphate + CDP-DG(a-13:0/18:2(9Z,11Z)); catalyst: Phosphatidate cytidylyltransferase 2 (CDS2)
5. CDP-DG(a-13:0/18:2(9Z,11Z)) + Glycerol 3-phosphate => PGP(a-13:0/18:2(9Z,11Z)) + Cytidine monophosphate; catalyst: CDP-diacylglycerol--glycerol-3-phosphate 3-phosphatidyltransferase, mitochondrial (PGS1)

References
PMID 16678169, PMID 21173190, PMID 22409430, PMID 18238778, PMID 16460752, PMID 24549054, PMID 7772607, PMID 14702039, PMID 17974005